One subsystem of Gut microbiome atlas model msp_0003, a genome-scale metabolic model of Bacteroides cellulosilyticus (metagenomic species pangenome msp_0003): 19 reactions.
The model file names no subsystems; reactions are grouped by the subsystem or pathway that their identifiers have in BiGG, VMH, KEGG or MetaCyc, so a group may be only a fragment of its pathway.

1. (R)-2-Methyl-3-oxopropanoyl-CoA CoA-carbonylmutase, EC 5.4.99.2
   L-methylmalonyl-CoA ⇌ Succinyl-CoA  (cytosol)

2. L-Leucine:2-oxoglutarate aminotransferase, EC 2.6.1.42, 2.6.1.6, 2.6.1.67
   2-Oxoglutarate + L-Leucine ⇌ L-Glutamate + 4MOP  (cytosol)

3. L-Valine:2-oxoglutarate aminotransferase, EC 2.6.1.42, 2.6.1.6
   2-Oxoglutarate + L-Valine ⇌ L-Glutamate + 3-Methyl-2-oxobutanoate  (cytosol)

4. L-Isoleucine:2-oxoglutarate aminotransferase, EC 2.6.1.42
   2-Oxoglutarate + L-Isoleucine ⇌ L-Glutamate + 3MOP  (cytosol)

5. rxn07434, EC 1.2.4.4
   TPP + H+ + 3MOP → CO2 + 2-Methyl-1-hydroxybutyl-TPP  (cytosol)

6. rxn07435, EC 1.2.4.4
   Lipoamide + 2-Methyl-1-hydroxybutyl-TPP → TPP + S-(2-Methylbutanoyl)-dihydrolipoamide-E  (cytosol)

7. rxn07430, EC 1.2.4.4
   TPP + H+ + 3-Methyl-2-oxobutanoate → CO2 + 2-Methyl-1-hydroxypropyl-TPP  (cytosol)

8. rxn07431, EC 1.2.4.4
   Lipoamide + 2-Methyl-1-hydroxypropyl-TPP → TPP + S-(2-Methylpropionyl)-dihydrolipoamide  (cytosol)

9. rxn07432, EC 1.2.4.4
   TPP + H+ + 4MOP → CO2 + 3-Methyl-1-hydroxybutyl-TPP  (cytosol)

10. rxn07433, EC 1.2.4.4
   Lipoamide + 3-Methyl-1-hydroxybutyl-TPP → TPP + S-(3-Methylbutanoyl)-dihydrolipoamide-E  (cytosol)

11. Propanoyl-CoA:carbon-dioxide ligase (ADP-forming), EC 6.4.1.3
   ATP + Propionyl-CoA + H2CO3 → ADP + Phosphate + H+ + D-methylmalonyl-CoA  (cytosol)

12. (R)-2-Methyl-3-oxopropanoyl-CoA 2-epimerase, EC 5.1.99.1
   L-methylmalonyl-CoA ⇌ D-methylmalonyl-CoA  (cytosol)

13. (S)-Methylmalonate semialdehyde:NAD+ oxidoreductase, EC 1.2.1.3
   H2O + NAD + 3-Oxo-2-methylpropanoate → NADH + 2 H+ + Methylmalonate  (cytosol)

14. 3-Hydroxyisopentyl-CoA hydro-lyase, EC 4.2.1.17
   3-Hydroxyisovaleryl-CoA → H2O + Dimethylacryloyl-CoA  (cytosol)

15. 3-Methylbutanoyl-CoA:(acceptor) 2,3-oxidoreductase, EC 1.3.99.3, 1.3.99.10
   FADH2 + Dimethylacryloyl-CoA → FAD + Isovaleryl-CoA  (cytosol)

16. 3-Methylcrotonoyl-CoA:carbon-dioxide ligase (ADP-forming), EC 6.4.1.4
   ATP + H2CO3 + Dimethylacryloyl-CoA ⇌ ADP + Phosphate + H+ + 3-Methylglutaconyl-CoA  (cytosol)

17. (2S,3S)-3-hydroxy-2-methylbutanoyl-CoA:NAD+ oxidoreductase, EC 1.1.1.35, 1.1.1.178
   NADH + H+ + 2-Methylacetoacetyl-CoA → NAD + 2-methyl-3-hydroxy-butyryl-CoA  (cytosol)

18. (2S,3S)-3-Hydroxy-2-methylbutanoyl-CoA hydro-liase, EC 4.2.1.17
   2-methyl-3-hydroxy-butyryl-CoA ⇌ H2O + Tiglyl-CoA  (cytosol)

19. (S)-3-Hydroxyisobutyryl-CoA hydro-lyase, EC 4.2.1.17
   H2O + Methacrylyl-CoA ⇌ (S)-3-Hydroxyisobutyryl-CoA  (cytosol)

Subsystem: Valine, leucine and isoleucine degradation